One subsystem of Path2Models BMID000000141286, a genome-scale metabolic model of Methanococcus maripaludis (strain S2 / LL): 30 reactions and 55 genes.
The model assigns no subsystems; reactions are grouped by the KEGG pathway of their KEGG reaction, so a group may be only a fragment of its pathway. Arrows are two-way because the pipeline did not curate directions.

1. L-Cysteine:tRNA(Cys) ligase (AMP-forming), EC 6.1.1.16
   H(+) + ATP + L-cysteine zwitterion + tRNA(Cys) <=> diphosphate(3-) + AMP + L-cysteinyl-tRNA(Cys)  (intracellular)
   Genes: cysS [MMP1060] or MetaCyc_GJ77_1091_MONOMER

2. O-phospho-L-seryl-tRNACys:hydrogen sulfide 2-aminopropanoate transferase, EC 2.5.1.73
   hydrogen sulfide + O-Phosphoseryl-tRNA(Cys) <=> phosphate + L-cysteinyl-tRNA(Cys)  (intracellular)
   Genes: pscS [MMP1240]

3. L-glutamate:tRNA(Glu) ligase (AMP-forming), EC 6.1.1.17, 6.1.1.24
   ATP + L-glutamate + tRNA(Glu) <=> diphosphate(3-) + AMP + L-glutamyl-tRNA(Glu)  (intracellular)
   Genes: MMP_RS05230 [MMP1011] or MetaCyc_GJ77_1041_MONOMER

4. Glu-tRNA(Gln):L-glutamine amido-ligase(ADP-forming), EC 6.3.5.7
   H2O + ATP + L-glutamine zwitterion + L-glutamyl-tRNA(Glu) <=> 2 H(+) + ADP + L-glutamate + Gln-tRNA(Gln) + phosphate  (intracellular)
   Genes: gatC [MMP0575] or gatB [MMP0946] or gatE [MMP1265] or gatD [MMP1266] or gatA [MMP1510] or MetaCyc_GJ77_603_MONOMER or MetaCyc_GJ77_976_MONOMER or MetaCyc_GJ77_1296_MONOMER or MetaCyc_GJ77_1297_MONOMER or MetaCyc_GJ77_1549_MONOMER

5. L-Glutamine:tRNA(Gln) ligase (AMP-forming), EC 6.1.1.18
   H(+) + diphosphate(3-) + AMP + Gln-tRNA(Gln) <=> ATP + L-glutamine zwitterion + tRNA(Gln)  (intracellular)

6. Asp-tRNA(Asn):L-glutamine amido-ligase (ADP-forming), EC 6.3.5.6
   H2O + ATP + L-glutamine zwitterion + L-aspartyl-tRNA(Asn) <=> 2 H(+) + ADP + L-glutamate + Asn-tRNA(Asn) + phosphate  (intracellular)
   Genes: gatC [MMP0575] or gatB [MMP0946] or gatA [MMP1510] or MetaCyc_GJ77_1296_MONOMER or MetaCyc_GJ77_1297_MONOMER

7. L-Asparagine:tRNA(Asn) ligase (AMP-forming), EC 6.1.1.22
   H(+) + diphosphate(3-) + AMP + Asn-tRNA(Asn) <=> L-asparagine zwitterion + ATP + tRNA(Asn)  (intracellular)

8. L-Aspartate:tRNAAsp ligase (AMP-forming), EC 6.1.1.-, 6.1.1.23
   ATP + L-aspartate(1-) + tRNA(Asn) <=> diphosphate(3-) + AMP + L-aspartyl-tRNA(Asn)  (intracellular)
   Genes: MetaCyc_GJ77_1658_MONOMER

9. L-Aspartate:tRNA(Asp) ligase (AMP-forming), EC 6.1.1.12, 6.1.1.23
   ATP + L-aspartate(1-) + tRNA(Asp) <=> diphosphate(3-) + AMP + L-aspartyl-tRNA(Asn)  (intracellular)
   Genes: aspS [MMP1616] or MetaCyc_GJ77_1658_MONOMER

10. L-Isoleucine:tRNA(Ile) ligase (AMP-forming), EC 6.1.1.5
   H(+) + diphosphate(3-) + AMP + L-isoleucyl-tRNA(Ile) <=> L-isoleucine zwitterion + ATP + tRNA(Ile)  (intracellular)
   Genes: ileS [MMP1474] or MetaCyc_GJ77_1512_MONOMER

11. L-Histidine:tRNA(His) ligase (AMP-forming), EC 6.1.1.21
   H(+) + diphosphate(3-) + AMP + L-histidyl-tRNA(His) <=> L-histidine zwitterion + ATP + tRNA(His)  (intracellular)
   Genes: hisS [MMP1614] or MetaCyc_GJ77_1656_MONOMER

12. L-Phenylalanine:tRNA(Ala) ligase (AMP-forming), EC 6.1.1.20
   H(+) + diphosphate(3-) + AMP + L-phenylalanyl-tRNA(Phe) <=> ATP + tRNA(Phe) + L-phenylalanine  (intracellular)
   Genes: pheT [MMP1255] or pheS [MMP1496] or MetaCyc_GJ77_716_MONOMER or MetaCyc_GJ77_1286_MONOMER or MetaCyc_GJ77_1534_MONOMER

13. L-Arginine:tRNA(Arg) ligase (AMP-forming), EC 6.1.1.19
   2 H(+) + diphosphate(3-) + AMP + Arg-tRNA(Arg) <=> ATP + L-argininium(1+) + tRNA(Arg)  (intracellular)
   Genes: argS [MMP1026] or MetaCyc_GJ77_1056_MONOMER

14. glycine:tRNA(Gly) ligase (AMP-forming), EC 6.1.1.14
   H(+) + diphosphate(3-) + AMP + glycyl-tRNA(Gly) <=> glycine + ATP + tRNA(Gly)  (intracellular)
   Genes: glyS [MMP0212] or MetaCyc_GJ77_234_MONOMER

15. L-Serine:tRNA(Ser) ligase (AMP-forming), EC 6.1.1.11
   H(+) + diphosphate(3-) + AMP + L-seryl-tRNA(Ser) <=> ATP + L-serine + tRNA(Ser)  (intracellular)
   Genes: serS [MMP0879] or MetaCyc_GJ77_909_MONOMER

16. L-serine:tRNASec ligase (AMP-forming), EC 6.1.1.11
   H(+) + ATP + L-serine + tRNA(Sec) <=> diphosphate(3-) + AMP + L-seryl-tRNA(Sec)  (intracellular)
   Genes: serS [MMP0879] or MetaCyc_GJ77_909_MONOMER

17. L-Methionine:tRNAMet ligase (AMP-forming), EC 6.1.1.10
   H(+) + diphosphate(3-) + AMP + Met-tRNA(Met) <=> ATP + L-methionine zwitterion + tRNA(Met)  (intracellular)
   Genes: metG [MMP0326] or MetaCyc_GJ77_348_MONOMER

18. L-Valine:tRNAVal ligase (AMP-forming), EC 6.1.1.9
   H(+) + diphosphate(3-) + AMP + L-valyl-tRNA(Val) <=> L-valine zwitterion + ATP + tRNA(Val)  (intracellular)
   Genes: MMP_RS03075 [MMP0584] or MetaCyc_GJ77_612_MONOMER

19. L-Alanine:tRNA(Ala) ligase (AMP-forming), EC 6.1.1.7
   H(+) + diphosphate(3-) + AMP + Ala-tRNA(Ala) <=> ATP + L-alanine zwitterion + tRNA(Ala)  (intracellular)
   Genes: alaS [MMP0397] or MetaCyc_GJ77_424_MONOMER

20. L-Lysine:tRNALys ligase (AMP-forming), EC 6.1.1.6
   H(+) + ATP + L-lysinium(1+) + MNXM95609 <=> diphosphate(3-) + AMP + L-lysyl-tRNA(Lys)  (intracellular)
   Genes: lysS [MMP1318] or MetaCyc_GJ77_1352_MONOMER

21. L-Leucine:tRNA(Leu) ligase (AMP-forming), EC 6.1.1.4
   H(+) + diphosphate(3-) + AMP + Leu-tRNA(Leu) <=> L-leucine zwitterion + ATP + tRNA(Leu)  (intracellular)
   Genes: leuS [MMP0697] or MetaCyc_GJ77_725_MONOMER

22. L-Threonine:tRNA(Thr) ligase (AMP-forming), EC 6.1.1.3
   H(+) + diphosphate(3-) + AMP + L-threonyl-tRNA(Thr) <=> L-threonine zwitterion + ATP + tRNA(Thr)  (intracellular)
   Genes: MMP_RS02205 [MMP0414] or MetaCyc_GJ77_441_MONOMER

23. L-Tryptophan -tRNA(Trp) ligase (AMP-forming), EC 6.1.1.2
   H(+) + diphosphate(3-) + AMP + L-tryptophyl-tRNA(Trp) <=> ATP + tRNA(Trp) + L-tryptophan zwitterion  (intracellular)
   Genes: MMP_RS08185 [MMP1592] or MetaCyc_GJ77_1634_MONOMER

24. L-Tyrosine:tRNA(Tyr) ligase (AMP-forming), EC 6.1.1.1
   H(+) + diphosphate(3-) + AMP + L-tyrosyl-tRNA(Tyr) <=> ATP + L-tyrosine zwitterion + tRNA(Tyr)  (intracellular)
   Genes: MMP_RS01425 [MMP0263] or MetaCyc_GJ77_285_MONOMER

25. L-proline:tRNA(Pro) ligase (AMP-forming), EC 6.1.1.15
   H(+) + diphosphate(3-) + AMP + L-prolyl-tRNA(Pro) <=> L-proline + ATP + tRNA(Pro)  (intracellular)
   Genes: proS [MMP0696] or MetaCyc_GJ77_724_MONOMER

26. O-phospho-L-serine:tRNA(Cys) ligase (AMP-forming), EC 6.1.1.27
   ATP + O-phospho-L-serine + tRNA(Cys) <=> diphosphate(3-) + AMP + O-Phosphoseryl-tRNA(Cys)  (intracellular)
   Genes: sepS [MMP0688]

27. L-Glutamate:tRNA(Gln) ligase (AMP-forming), EC 6.1.1.24
   H(+) + ATP + tRNA(Gln) + L-glutamate <=> diphosphate(3-) + AMP + L-glutamyl-tRNA(Glu)  (intracellular)
   Genes: MetaCyc_GJ77_1041_MONOMER

28. L-seryl-tRNA(Sec) kinase, EC 2.7.1.164
   ATP + L-seryl-tRNA(Sec) <=> O-Phosphoseryl-tRNA(Sec) + ADP  (intracellular)
   Genes: pstK [MMP1490]

29. selenophosphate:O-phospho-L-seryl-tRNA(Sec) selenium transferase, EC 2.9.1.2
   selenophosphate + H2O + O-Phosphoseryl-tRNA(Sec) <=> 2 phosphate + L-selenocysteinyl-tRNA(Sec)  (intracellular)
   Genes: spcS [MMP0595]

30. selenophosphate:L-seryl-tRNASec selenium transferase, EC 2.9.1.1
   H(+) + phosphate + L-selenocysteinyl-tRNA(Sec) <=> selenophosphate + L-seryl-tRNA(Sec)  (intracellular)
   Genes: MMP_RS00040 [MMP0002] or MetaCyc_GJ77_8_MONOMER

Subsystem: Aminoacyl-tRNA biosynthesis